Cardiolipin Biosynthesis CL(18:4(6Z,9Z,12Z,15Z)/20:3(11Z,14Z,17Z)/22:6(4Z,7Z,10Z,13Z,16Z,19Z)/22:5(7Z,10Z,13Z,16Z,19Z)) (SMP0248413)

Organism: Homo sapiens
Category: Metabolite Pathway / Metabolic

Summary
Cardiolipin (CL) is an important component of the inner mitochondrial membrane where it constitutes about 20% of the total lipid composition. It is essential for the optimal function of numerous enzymes that are involved in mitochondrial energy metabolism (Wikipedia). Cardiolipin biosynthesis occurs mainly in the mitochondria, but there also exists an alternative synthesis route for CDP-diacylglycerol that takes place in the endoplasmic reticulum. This second route may supplement this pathway. All membrane-localized enzymes are coloured dark green in the image. First, dihydroxyacetone phosphate (or glycerone phosphate) from glycolysis is used by the cytosolic enzyme glycerol-3-phosphate dehydrogenase [NAD(+)] to synthesize sn-glycerol 3-phosphate. Second, the mitochondrial outer membrane enzyme glycerol-3-phosphate acyltransferase esterifies an acyl-group to the sn-1 position of sn-glycerol 3-phosphate to form 1-acyl-sn-glycerol 3-phosphate (lysophosphatidic acid or LPA). Third, the enzyme 1-acyl-sn-glycerol-3-phosphate acyltransferase converts LPA into phosphatidic acid (PA or 1,2-diacyl-sn-glycerol 3-phosphate) by esterifying an acyl-group to the sn-2 position of the glycerol backbone. PA is then transferred to the inner mitochondrial membrane to continue cardiolipin synthesis. Fourth, magnesium-dependent phosphatidate cytidylyltransferase catalyzes the conversion of PA into CDP-diacylglycerol. Fifth, CDP-diacylglycerol--glycerol-3-phosphate 3-phosphatidyltransferase synthesizes phosphatidylglycerophosphate (PGP). Sixth, phosphatidylglycerophosphatase and protein-tyrosine phosphatase dephosphorylates PGP to form phosphatidylglycerol (PG). Last, cardiolipin synthase catalyzes the synthesis of cardiolipin by transferring a phosphatidyl group from a second CDP-diacylglycerol to PG. It requires a divalent metal cation cofactor.

Reactions among these elements
1. Dihydroxyacetone phosphate + NADH => Glycerol 3-phosphate + NAD; catalyst: Glycerol-3-phosphate dehydrogenase [NAD(+)], cytoplasmic (GPD1)
2. Stearidonoyl-CoA + Glycerol 3-phosphate => Coenzyme A + LysoPA(18:4(6Z,9Z,12Z,15Z)/0:0); catalyst: Glycerol-3-phosphate acyltransferase (GPAM)

Proteins
Glycerol-3-phosphate dehydrogenase [NAD(+)], cytoplasmic (GPD1, P21695); 1-Acyl-sn-glycerol-3-phosphate acyltransferase epsilon (AGPAT5, Q9NUQ2); Phosphatidate cytidylyltransferase 2 (CDS2, O95674); CDP-diacylglycerol--glycerol-3-phosphate 3-phosphatidyltransferase, mitochondrial (PGS1, Q32NB8); Phosphatidylglycerophosphatase and protein-tyrosine phosphatase 1 (PTPMT1, Q8WUK0); Cardiolipin synthase (CRLS1, Q9UJA2); Glycerol-3-phosphate acyltransferase

Genes in the diagram
GPAM

Metabolites
CDP-DG(22:6(4Z,7Z,10Z,13Z,16Z,19Z)/22:5(7Z,10Z,13Z,16Z,19Z)); Coenzyme A; Cytidine monophosphate; Cytidine triphosphate; Dihydroxyacetone phosphate; Eicosatrienoyl-CoA; Glycerol 3-phosphate; Hydrogen Ion; LysoPA(18:4(6Z,9Z,12Z,15Z)/0:0); NAD; NADH; PG(16:0/16:0); Phosphate; Pyrophosphate; Stearidonoyl-CoA; Water

References
PMID 16678169, PMID 21173190, PMID 22409430, PMID 16460752, PMID 24549054, PMID 7772607, PMID 14702039, PMID 17974005